Metabolic pathways - Rickettsia bellii RML369-C (part 2 of 3)
KEGG pathway rbe01100
Organism: Rickettsia bellii RML369-C (Prokaryotes > Bacteria > Alphaproteobacteria > Rickettsia)
Projected from a reference pathway through KEGG orthologs, so not all of it need apply to this organism.

[Lysine biosynthesis, succinyl-DAP pathway, aspartate => lysine (module M00016, partly present)]
Step 1: L-Aspartate <=> 4-Phospho-L-aspartate. ATP + L-Aspartate <=> ADP + 4-Phospho-L-aspartate (R00480, EC 2.7.2.4). Catalysed by aspartate kinase: lysC (RBE_1404).
Step 2: 4-Phospho-L-aspartate <=> L-Aspartate 4-semialdehyde. L-Aspartate 4-semialdehyde + Orthophosphate + NADP+ <=> 4-Phospho-L-aspartate + NADPH + H+ (R02291, EC 1.2.1.11). Catalysed by aspartate-semialdehyde dehydrogenase: asd (RBE_0820).
Step 3: L-Aspartate 4-semialdehyde <=> (2S,4S)-4-Hydroxy-2,3,4,5-tetrahydrodipicolinate. L-Aspartate 4-semialdehyde + Pyruvate <=> (2S,4S)-4-Hydroxy-2,3,4,5-tetrahydrodipicolinate + H2O (R10147, EC 4.3.3.7). Catalysed by 4-hydroxy-tetrahydrodipicolinate synthase: dapA (RBE_0740).
Step 4: (2S,4S)-4-Hydroxy-2,3,4,5-tetrahydrodipicolinate <=> 2,3,4,5-Tetrahydrodipicolinate. 2,3,4,5-Tetrahydrodipicolinate + NAD+ + H2O <=> (2S,4S)-4-Hydroxy-2,3,4,5-tetrahydrodipicolinate + NADH + H+ (R04198, EC 1.17.1.8). Catalysed by 4-hydroxy-tetrahydrodipicolinate reductase: dapB (RBE_1138). Alternatively: 2,3,4,5-Tetrahydrodipicolinate + NADP+ + H2O <=> (2S,4S)-4-Hydroxy-2,3,4,5-tetrahydrodipicolinate + NADPH + H+ (R04199, EC 1.17.1.8). Catalysed by 4-hydroxy-tetrahydrodipicolinate reductase: dapB.
Step 5: 2,3,4,5-Tetrahydrodipicolinate <=> N-Succinyl-2-L-amino-6-oxoheptanedioate. Succinyl-CoA + 2,3,4,5-Tetrahydrodipicolinate + H2O <=> CoA + N-Succinyl-2-L-amino-6-oxoheptanedioate (R04365, EC 2.3.1.117). Catalysed by 2,3,4,5-tetrahydropyridine-2,6-dicarboxylate N-succinyltransferase: dapD (RBE_1143).
Step 6: N-Succinyl-2-L-amino-6-oxoheptanedioate <=> N-Succinyl-LL-2,6-diaminoheptanedioate. Reaction R04475. No gene is listed for this step.
Step 7: N-Succinyl-LL-2,6-diaminoheptanedioate <=> LL-2,6-Diaminoheptanedioate. N-Succinyl-LL-2,6-diaminoheptanedioate + H2O <=> Succinate + LL-2,6-Diaminoheptanedioate (R02734, EC 3.5.1.18). Catalysed by succinyl-diaminopimelate desuccinylase: dapE (RBE_1420).
Step 8: LL-2,6-Diaminoheptanedioate <=> meso-2,6-Diaminoheptanedioate (R02735, EC 5.1.1.7). Catalysed by diaminopimelate epimerase: dapF (RBE_0652).
Step 9: meso-2,6-Diaminoheptanedioate <=> L-Lysine. Reaction R00451. No gene is listed for this step.

[Pimeloyl-ACP biosynthesis, BioC-BioH pathway, malonyl-ACP => pimeloyl-ACP (module M00572, partly present)]
Step 1: Malonyl-[acyl-carrier protein] <=> Malonyl-[acp] methyl ester. Reaction R09543. No gene is listed for this step.
Step 2: Malonyl-[acp] methyl ester <=> 3-Ketoglutaryl-[acp] methyl ester. Malonyl-[acp] methyl ester + Malonyl-[acyl-carrier protein] <=> 3-Ketoglutaryl-[acp] methyl ester + CO2 + Acyl-carrier protein (R10115, EC 2.3.1.179). Catalysed by 3-oxoacyl-[acyl-carrier-protein] synthase II: fabF.
Step 3: 3-Ketoglutaryl-[acp] methyl ester <=> 3-Hydroxyglutaryl-[acp] methyl ester. 3-Ketoglutaryl-[acp] methyl ester + NADPH + H+ <=> 3-Hydroxyglutaryl-[acp] methyl ester + NADP+ (R10116, EC 1.1.1.100). Catalysed by 3-oxoacyl-[acyl-carrier protein] reductase: fabG.
Step 4: 3-Hydroxyglutaryl-[acp] methyl ester <=> Enoylglutaryl-[acp] methyl ester. 3-Hydroxyglutaryl-[acp] methyl ester <=> Enoylglutaryl-[acp] methyl ester + H2O (R10117, EC 4.2.1.59). Catalysed by 3-hydroxyacyl-[acyl-carrier-protein] dehydratase: fabZ.
Step 5: Enoylglutaryl-[acp] methyl ester <=> Glutaryl-[acp] methyl ester. Enoylglutaryl-[acp] methyl ester + NADPH + H+ <=> Glutaryl-[acp] methyl ester + NADP+ (R10118, EC 1.3.1.10). Catalysed by enoyl-[acyl-carrier protein] reductase I: fabI.
Step 6: Glutaryl-[acp] methyl ester <=> 3-Ketopimeloyl-[acp] methyl ester. Glutaryl-[acp] methyl ester + Malonyl-[acyl-carrier protein] <=> 3-Ketopimeloyl-[acp] methyl ester + CO2 + Acyl-carrier protein (R10119, EC 2.3.1.179). Catalysed by 3-oxoacyl-[acyl-carrier-protein] synthase II: fabF.
Step 7: 3-Ketopimeloyl-[acp] methyl ester <=> 3-Hydroxypimeloyl-[acp] methyl ester. 3-Ketopimeloyl-[acp] methyl ester + NADPH + H+ <=> 3-Hydroxypimeloyl-[acp] methyl ester + NADP+ (R10120, EC 1.1.1.100). Catalysed by 3-oxoacyl-[acyl-carrier protein] reductase: fabG.
Step 8: 3-Hydroxypimeloyl-[acp] methyl ester <=> Enoylpimeloyl-[acp] methyl ester. 3-Hydroxypimeloyl-[acp] methyl ester <=> Enoylpimeloyl-[acp] methyl ester + H2O (R10121, EC 4.2.1.59). Catalysed by 3-hydroxyacyl-[acyl-carrier-protein] dehydratase: fabZ.
Step 9: Enoylpimeloyl-[acp] methyl ester <=> Pimeloyl-[acyl-carrier protein] methyl ester. Enoylpimeloyl-[acp] methyl ester + NADPH + H+ <=> Pimeloyl-[acyl-carrier protein] methyl ester + NADP+ (R10122, EC 1.3.1.10). Catalysed by enoyl-[acyl-carrier protein] reductase I: fabI.
Step 10: Pimeloyl-[acyl-carrier protein] methyl ester <=> Pimeloyl-[acyl-carrier protein]. Reaction R09725. No gene is listed for this step.

[Ubiquinone biosynthesis, prokaryotes, chorismate (+ polyprenyl-PP) => ubiquinol (module M00117, partly present)]
Step 1: Chorismate <=> 4-Hydroxybenzoate. Reaction R01302. No gene is listed for this step.
Step 2: 4-Hydroxybenzoate + all-trans-Polyprenyl diphosphate <=> 4-Hydroxy-3-polyprenylbenzoate. all-trans-Polyprenyl diphosphate + 4-Hydroxybenzoate <=> 4-Hydroxy-3-polyprenylbenzoate + Diphosphate (R05000, EC 2.5.1.39). Catalysed by 4-hydroxybenzoate polyprenyltransferase: ubiA (RBE_0407).
Step 3: 4-Hydroxy-3-polyprenylbenzoate <=> 2-Polyprenylphenol. 2-Polyprenylphenol + CO2 <=> 4-Hydroxy-3-polyprenylbenzoate (R04985, EC 4.1.1.98). Catalysed by 4-hydroxy-3-polyprenylbenzoate decarboxylase: ubiD (RBE_0172); flavin prenyltransferase: ubiX (RBE_0926).
Step 4: 2-Polyprenylphenol <=> 2-Polyprenyl-6-hydroxyphenol. Reaction R08768. No gene is listed for this step.
Step 5: 2-Polyprenyl-6-hydroxyphenol <=> 2-Polyprenyl-6-methoxyphenol. 2-Polyprenyl-6-hydroxyphenol + S-Adenosyl-L-methionine <=> 2-Polyprenyl-6-methoxyphenol + S-Adenosyl-L-homocysteine (R08769, EC 2.1.1.222). Catalysed by 2-polyprenyl-6-hydroxyphenyl methylase / 3-demethylubiquinone-9 3-methyltransferase: ubiG (RBE_0456).
Step 6: 2-Polyprenyl-6-methoxyphenol <=> 2-Methoxy-6-all-trans-polyprenyl-1,4-benzoquinol. 2-Polyprenyl-6-methoxyphenol + Oxygen <=> 2-Methoxy-6-all-trans-polyprenyl-1,4-benzoquinol + H2O (R12658, EC 1.14.13.-). Catalysed by 2-octaprenyl-6-methoxyphenol hydroxylase: ubiH (RBE_0625).
Step 7: 2-Methoxy-6-all-trans-polyprenyl-1,4-benzoquinol <=> 5-Methoxy-2-methyl-3-(all-trans-polyprenyl)benzene-1,4-diol. S-Adenosyl-L-methionine + 2-Methoxy-6-all-trans-polyprenyl-1,4-benzoquinol <=> S-Adenosyl-L-homocysteine + 5-Methoxy-2-methyl-3-(all-trans-polyprenyl)benzene-1,4-diol (R09737, EC 2.1.1.201). Catalysed by demethylmenaquinone methyltransferase / 2-methoxy-6-polyprenyl-1,4-benzoquinol methylase: ubiE (RBE_0248).
Step 8: 5-Methoxy-2-methyl-3-(all-trans-polyprenyl)benzene-1,4-diol <=> 3-Demethylubiquinol. 5-Methoxy-2-methyl-3-(all-trans-polyprenyl)benzene-1,4-diol + Reduced acceptor + Oxygen <=> 3-Demethylubiquinol + Acceptor + H2O (R12067, EC 1.14.99.60). Catalysed by 3-demethoxyubiquinol 3-hydroxylase: coq7 (RBE_1105).
Step 9: 3-Demethylubiquinol <=> Ubiquinol. S-Adenosyl-L-methionine + 3-Demethylubiquinol <=> S-Adenosyl-L-homocysteine + Ubiquinol (R12657, EC 2.1.1.64). Catalysed by 2-polyprenyl-6-hydroxyphenyl methylase / 3-demethylubiquinone-9 3-methyltransferase: ubiG.

[Heme biosynthesis, plants and bacteria, glutamate => heme (module M00121, partly present)]
Step 1: L-Glutamate <=> L-Glutamyl-tRNA(Glu). tRNA(Glu) + L-Glutamate + ATP <=> L-Glutamyl-tRNA(Glu) + Diphosphate + AMP (R05578, EC 6.1.1.17). Catalysed by glutamyl-tRNA synthetase: gltX2 (RBE_0457), gltX1 (RBE_0711).
Step 2: L-Glutamyl-tRNA(Glu) <=> (S)-4-Amino-5-oxopentanoate. Reaction R04109. No gene is listed for this step.
Step 3: (S)-4-Amino-5-oxopentanoate <=> 5-Aminolevulinate. Reaction R02272. No gene is listed for this step.
Step 4: 5-Aminolevulinate <=> Porphobilinogen. 2 5-Aminolevulinate <=> Porphobilinogen + 2 H2O (R00036, EC 4.2.1.24). Catalysed by porphobilinogen synthase: hemB (RBE_0920).
Step 5: Porphobilinogen <=> Hydroxymethylbilane. 4 Porphobilinogen + H2O <=> Hydroxymethylbilane + 4 Ammonia (R00084, EC 2.5.1.61). Catalysed by hydroxymethylbilane synthase: hemC (RBE_0346).
Step 6: Hydroxymethylbilane <=> Uroporphyrinogen III. Reaction R03165. No gene is listed for this step.
Step 7: Uroporphyrinogen III <=> Coproporphyrinogen III. Uroporphyrinogen III <=> Coproporphyrinogen III + 4 CO2 (R03197, EC 4.1.1.37). Catalysed by uroporphyrinogen decarboxylase: hemE (RBE_1429).
Step 8: Coproporphyrinogen III <=> Protoporphyrinogen IX. Coproporphyrinogen III + Oxygen <=> Protoporphyrinogen IX + 2 CO2 + 2 H2O (R03220, EC 1.3.3.3). Catalysed by coproporphyrinogen III oxidase: hemF (RBE_1380).
Step 9: Protoporphyrinogen IX <=> Protoporphyrin. Protoporphyrinogen IX + 3 Acceptor <=> Protoporphyrin + 3 Reduced acceptor (R12605, EC 1.3.99.-). Catalysed by protoporphyrinogen IX oxidase: RBE_1427.
Step 10: Protoporphyrin <=> Heme. Protoporphyrin + Fe2+ <=> Heme + 2 H+ (R00310, EC 4.98.1.1). Catalysed by protoporphyrin/coproporphyrin ferrochelatase: hemH (RBE_1428).

[CMP-KDO biosynthesis, ribulose-5P => CMP-KDO (module M00063, partly present)]
Step 1: D-Ribulose 5-phosphate <=> D-Arabinose 5-phosphate. D-Arabinose 5-phosphate <=> D-Ribulose 5-phosphate (R01530, EC 5.3.1.13). Catalysed by arabinose-5-phosphate isomerase: kpsF (RBE_0774).
Step 2: D-Arabinose 5-phosphate <=> 3-Deoxy-D-manno-octulosonate 8-phosphate. 3-Deoxy-D-manno-octulosonate 8-phosphate + Orthophosphate <=> Phosphoenolpyruvate + D-Arabinose 5-phosphate + H2O (R03254, EC 2.5.1.55). Catalysed by 2-dehydro-3-deoxyphosphooctonate aldolase (KDO 8-P synthase): kdsA (RBE_1345).
Step 3: 3-Deoxy-D-manno-octulosonate 8-phosphate <=> 3-Deoxy-D-manno-octulosonate. Reaction R03350. No gene is listed for this step.
Step 4: 3-Deoxy-D-manno-octulosonate <=> CMP-3-deoxy-D-manno-octulosonate. CTP + 3-Deoxy-D-manno-octulosonate <=> Diphosphate + CMP-3-deoxy-D-manno-octulosonate (R03351, EC 2.7.7.38). Catalysed by 3-deoxy-manno-octulosonate cytidylyltransferase (CMP-KDO synthetase): kdsB (RBE_0988).

[C1-unit interconversion, prokaryotes (module M00140, partly present)]
Step 1: Tetrahydrofolate <=> 5,10-Methylenetetrahydrofolate. 5,10-Methylenetetrahydrofolate + Glycine + H2O <=> Tetrahydrofolate + L-Serine (R00945, EC 2.1.2.1). Catalysed by glycine hydroxymethyltransferase: glyA (RBE_1308).
Step 2: 5,10-Methylenetetrahydrofolate <=> 5,10-Methenyltetrahydrofolate. 5,10-Methylenetetrahydrofolate + NADP+ <=> 5,10-Methenyltetrahydrofolate + NADPH (R01220, EC 1.5.1.5). Catalysed by methylenetetrahydrofolate dehydrogenase (NADP+) / methenyltetrahydrofolate cyclohydrolase: folD (RBE_0983).
Step 3: 5,10-Methenyltetrahydrofolate <=> 10-Formyltetrahydrofolate. 5,10-Methenyltetrahydrofolate + H2O <=> 10-Formyltetrahydrofolate + H+ (R01655, EC 3.5.4.9). Catalysed by methylenetetrahydrofolate dehydrogenase (NADP+) / methenyltetrahydrofolate cyclohydrolase: folD.
Step 4: 10-Formyltetrahydrofolate <=> Tetrahydrofolate. Reaction R00943. No gene is listed for this step.

[Fatty acid biosynthesis, initiation (module M00082, partly present)]
Step 1: Acetyl-CoA <=> Malonyl-CoA. Reaction R00742. No gene is listed for this step.
Step 2: Malonyl-CoA <=> Malonyl-[acyl-carrier protein]. Malonyl-CoA + Acyl-carrier protein <=> CoA + Malonyl-[acyl-carrier protein] (R01626, EC 2.3.1.39). Catalysed by [acyl-carrier-protein] S-malonyltransferase: fabD (RBE_0671).
Step 3: From the substrate of step 1: Acetyl-CoA <=> Acetyl-[acyl-carrier protein]. Reaction R01624. No gene is listed for this step.
Step 4: Acetyl-[acyl-carrier protein] + Malonyl-[acyl-carrier protein] <=> Acetoacetyl-[acp]. Reaction R04355 (fabF), as in step 1 of module M00083.
* Alternative to steps 3-4: Acetyl-CoA + Malonyl-[acyl-carrier protein] <=> Acetoacetyl-[acp]. Acetyl-CoA + Malonyl-[acyl-carrier protein] <=> Acetoacetyl-[acp] + CoA + CO2 (R10707, EC 2.3.1.180). Catalysed by 3-oxoacyl-[acyl-carrier-protein] synthase III: fabH (RBE_0128).

[Adenine ribonucleotide biosynthesis, IMP => ADP,ATP (module M00049, partly present)]
Step 1: IMP <=> N6-(1,2-Dicarboxyethyl)-AMP. Reaction R01135. No gene is listed for this step.
Step 2: N6-(1,2-Dicarboxyethyl)-AMP <=> AMP. Reaction R01083. No gene is listed for this step.
Step 3: AMP <=> ADP. ATP + AMP <=> 2 ADP (R00127, EC 2.7.4.3). Catalysed by adenylate kinase: adk (RBE_1041).
Step 4: ADP <=> ATP. ATP + NDP <=> ADP + Nucleoside triphosphate (R00331, EC 2.7.4.6). Catalysed by nucleoside-diphosphate kinase: ndk.

[Guanine ribonucleotide biosynthesis, IMP => GDP,GTP (module M00050, partly present)]
Step 1: IMP <=> Xanthosine 5'-phosphate. Reaction R01130. No gene is listed for this step.
Step 2: Xanthosine 5'-phosphate <=> GMP. Reaction R01230 or R01231. No gene is listed for this step.
Step 3: GMP <=> GDP. ATP + GMP <=> ADP + GDP (R00332, EC 2.7.4.8). Catalysed by guanylate kinase: gmk (RBE_0134).
Step 4: GDP <=> GTP. ATP + GDP <=> ADP + GTP (R00330, EC 2.7.4.6). Catalysed by nucleoside-diphosphate kinase: ndk.

[GDP-Man biosynthesis, Man => GDP-Man (module M01015, partly present)]
Step 1: D-Mannose <=> D-Mannose 6-phosphate. Reaction R01326. No gene is listed for this step.
Step 2: D-Mannose 6-phosphate <=> D-Mannose 1-phosphate (R01818, EC 5.4.2.8). Catalysed by phosphomannomutase: exoC (RBE_0778).
Step 3: D-Mannose 1-phosphate <=> GDP-mannose. GTP + D-Mannose 1-phosphate <=> Diphosphate + GDP-mannose (R00885, EC 2.7.7.13). Catalysed by mannose-1-phosphate guanylyltransferase: RBE_0245, RBE_0246.

[Further reactions]
* 3-Oxohexanoyl-CoA <=> Butanoyl-CoA + Acetyl-CoA. Acetyl-CoA + Butanoyl-CoA <=> CoA + 3-Oxohexanoyl-CoA (R01177, EC 2.3.1.9). Catalysed by acetyl-CoA C-acetyltransferase: paaJ (RBE_0139).
* Acetoacetyl-CoA <=> Acetyl-CoA. 2 Acetyl-CoA <=> CoA + Acetoacetyl-CoA (R00238, EC 2.3.1.9). Catalysed by acetyl-CoA C-acetyltransferase: paaJ.
* Propanoyl-CoA <=> (S)-Methylmalonyl-CoA. ATP + Propanoyl-CoA + HCO3- <=> ADP + Orthophosphate + (S)-Methylmalonyl-CoA (R01859, EC 6.4.1.3). Catalysed by propionyl-CoA carboxylase alpha subunit: accC (RBE_0469); propionyl-CoA carboxylase beta subunit: pccB (RBE_0467).
* Acetoacetyl-CoA <=> (R)-3-Hydroxybutanoyl-CoA. (R)-3-Hydroxybutanoyl-CoA + NADP+ <=> Acetoacetyl-CoA + NADPH + H+ (R01977, EC 1.1.1.36). Catalysed by acetoacetyl-CoA reductase: phbB (RBE_1370).
* D-Ribose 5-phosphate <=> D-Ribulose 5-phosphate (R01056, EC 5.3.1.6). Catalysed by ribose 5-phosphate isomerase B: lacA (RBE_0278).
* 5'-Methylthioadenosine <=> S-Methyl-5-thio-D-ribose 1-phosphate. 5'-Methylthioadenosine + Orthophosphate <=> Adenine + S-Methyl-5-thio-D-ribose 1-phosphate (R01402, EC 2.4.2.28). Catalysed by purine-nucleoside/S-methyl-5'-thioadenosine phosphorylase / adenosine deaminase: RBE_0680.
* 1-(5-Phospho-D-ribosyl)-5-amino-4-imidazolecarboxylate <=> 1-(5'-Phosphoribosyl)-5-amino-4-(N-succinocarboxamide)-imidazole. ATP + 1-(5-Phospho-D-ribosyl)-5-amino-4-imidazolecarboxylate + L-Aspartate <=> ADP + Orthophosphate + 1-(5'-Phosphoribosyl)-5-amino-4-(N-succinocarboxamide)-imidazole (R04591, EC 6.3.2.6). Catalysed by phosphoribosylaminoimidazole-succinocarboxamide synthase: purC (RBE_0534).
* trans-Anhydromevalonate 5-phosphate <=> Isopentenyl phosphate. trans-Anhydromevalonate 5-phosphate <=> Isopentenyl phosphate + CO2 (R12895, EC 4.1.1.126). Catalysed by flavin prenyltransferase: ubiX.
* Isopentenyl diphosphate <=> Dimethylallyl diphosphate (R01123, EC 5.3.3.2). Catalysed by isopentenyl-diphosphate Delta-isomerase: fni (RBE_0731).
* 3-Methyl-2-oxobutanoic acid <=> L-Valine. L-Valine + 2-Oxoglutarate <=> 3-Methyl-2-oxobutanoic acid + L-Glutamate (R01214, EC 2.6.1.42). Catalysed by branched-chain amino acid aminotransferase: ilvE (RBE_0741).
* (S)-3-Methyl-2-oxopentanoic acid <=> L-Isoleucine. L-Isoleucine + 2-Oxoglutarate <=> (S)-3-Methyl-2-oxopentanoic acid + L-Glutamate (R02199, EC 2.6.1.42). Catalysed by branched-chain amino acid aminotransferase: ilvE.
* 5-Oxopentanoate <=> Glutarate. 5-Oxopentanoate + NAD+ + H2O <=> Glutarate + NADH + H+ (R02401, EC 1.2.1.20). Catalysed by succinate-semialdehyde dehydrogenase / glutarate-semialdehyde dehydrogenase: gabD (RBE_0336).
* Glycine <=> Ammonia. Glycine + Tetrahydrofolate + NAD+ <=> 5,10-Methylenetetrahydrofolate + Ammonia + CO2 + NADH + H+ (R01221, EC 1.4.1.27). Catalysed by dihydrolipoyl dehydrogenase: lpdA1, lpdA2.
* Guanosine <=> alpha-D-Ribose 1-phosphate. Guanosine + Orthophosphate <=> Guanine + alpha-D-Ribose 1-phosphate (R02147, EC 2.4.2.1). Catalysed by purine-nucleoside/S-methyl-5'-thioadenosine phosphorylase / adenosine deaminase: RBE_0680.
* Demethylmenaquinol <=> Menaquinol. Demethylmenaquinol + S-Adenosyl-L-methionine <=> Menaquinol + S-Adenosyl-L-homocysteine (R09736, EC 2.1.1.163). Catalysed by demethylmenaquinone methyltransferase / 2-methoxy-6-polyprenyl-1,4-benzoquinol methylase: ubiE.
* UDP-glucose <=> UDP-glucuronate. UDP-glucose + H2O + 2 NAD+ <=> UDP-glucuronate + 2 NADH + 2 H+ (R00286, EC 1.1.1.22). Catalysed by UDPglucose 6-dehydrogenase: udg (RBE_0075).
* Coproporphyrin III <=> Fe-coproporphyrin III. Fe-coproporphyrin III + 2 H+ <=> Coproporphyrin III + Fe2+ (R11329, EC 4.99.1.9). Catalysed by protoporphyrin/coproporphyrin ferrochelatase: hemH.
* (Z)-But-2-ene-1,2,3-tricarboxylate <=> (2S,3R)-3-Hydroxybutane-1,2,3-tricarboxylate. (2S,3R)-3-Hydroxybutane-1,2,3-tricarboxylate <=> (Z)-But-2-ene-1,2,3-tricarboxylate + H2O (R04425, EC 4.2.1.99). Catalysed by aconitate hydratase A / 2-methylisocitrate dehydratase: acnA.
* L-Leucine <=> 4-Methyl-2-oxopentanoate. L-Leucine + 2-Oxoglutarate <=> 4-Methyl-2-oxopentanoate + L-Glutamate (R01090, EC 2.6.1.42). Catalysed by branched-chain amino acid aminotransferase: ilvE.
* Oxaloacetate <=> L-Aspartate. L-Aspartate + 2-Oxoglutarate <=> Oxaloacetate + L-Glutamate (R00355, EC 2.6.1.1). Catalysed by aspartate aminotransferase: aatA (RBE_1333).
* Glycine <=> 5-Aminolevulinate. Succinyl-CoA + Glycine <=> 5-Aminolevulinate + CoA + CO2 (R00830, EC 2.3.1.37). Catalysed by 5-aminolevulinate synthase: hemA (RBE_0631).
* N-Acetyl-L-glutamate <=> N-Acetyl-L-glutamate 5-phosphate. ATP + N-Acetyl-L-glutamate <=> ADP + N-Acetyl-L-glutamate 5-phosphate (R02649, EC 2.7.2.8). Catalysed by acetylglutamate kinase: argB (RBE_1276).
* Anthraniloyl-CoA <=> 2-Methylquinolin-4-ol. Anthraniloyl-CoA + 2 Malonyl-CoA <=> 2-Methylquinolin-4-ol + 3 CO2 + 3 CoA (R12049, EC 2.3.1.-). Catalysed by acyl carrier protein: acpP (RBE_0115).
* Adenosine <=> Inosine. Adenosine + H2O <=> Inosine + Ammonia (R01560, EC 3.5.4.4). Catalysed by purine-nucleoside/S-methyl-5'-thioadenosine phosphorylase / adenosine deaminase: RBE_0680.
* Inosine <=> Hypoxanthine. Inosine + Orthophosphate <=> Hypoxanthine + alpha-D-Ribose 1-phosphate (R01863, EC 2.4.2.1). Catalysed by purine-nucleoside/S-methyl-5'-thioadenosine phosphorylase / adenosine deaminase: RBE_0680.
* 7,8-Dihydroneopterin 3'-triphosphate <=> 6-Pyruvoyltetrahydropterin. 7,8-Dihydroneopterin 3'-triphosphate <=> 6-Pyruvoyltetrahydropterin + Triphosphate (R04286, EC 4.2.3.12). Catalysed by 6-pyruvoyltetrahydropterin/6-carboxytetrahydropterin synthase: RBE_1097.
* N-Acetyl-alpha-D-glucosamine 1-phosphate <=> UDP-N-acetyl-alpha-D-glucosamine. UTP + N-Acetyl-alpha-D-glucosamine 1-phosphate <=> Diphosphate + UDP-N-acetyl-alpha-D-glucosamine (R00416, EC 2.7.7.23). Catalysed by UDP-N-acetylglucosamine pyrophosphorylase: glmU (RBE_0567).
* UDP-N-acetyl-alpha-D-glucosamine <=> UDP-N-acetyl-3-(1-carboxyvinyl)-D-glucosamine. Phosphoenolpyruvate + UDP-N-acetyl-alpha-D-glucosamine <=> UDP-N-acetyl-3-(1-carboxyvinyl)-D-glucosamine + Orthophosphate (R00660, EC 2.5.1.7). Catalysed by UDP-N-acetylglucosamine 1-carboxyvinyltransferase: murA (RBE_0994).
* UDP-N-acetyl-3-(1-carboxyvinyl)-D-glucosamine <=> UDP-N-acetylmuramate. UDP-N-acetylmuramate + NAD+ <=> UDP-N-acetyl-3-(1-carboxyvinyl)-D-glucosamine + NADH + H+ (R03191, EC 1.3.1.98). Catalysed by UDP-N-acetylmuramate dehydrogenase: murB (RBE_0962).
* UDP-N-acetyl-3-(1-carboxyvinyl)-D-glucosamine <=> UDP-N-acetylmuramate. UDP-N-acetylmuramate + NADP+ <=> UDP-N-acetyl-3-(1-carboxyvinyl)-D-glucosamine + NADPH + H+ (R03192, EC 1.3.1.98). Catalysed by UDP-N-acetylmuramate dehydrogenase: murB.
* Ammonia <=> L-Glutamine. ATP + L-Glutamate + Ammonia <=> ADP + Orthophosphate + L-Glutamine (R00253, EC 6.3.1.2). Catalysed by glutamine synthetase: glnA (RBE_0679).
* (2R)-3-Sulfolactate <=> 3-Sulfopyruvate. (2R)-3-Sulfolactate + NAD+ <=> 3-Sulfopyruvate + NADH + H+ (R07136, EC 1.1.1.37). Catalysed by malate dehydrogenase: mdh.
* L-Tyrosine <=> 3-(4-Hydroxyphenyl)pyruvate. L-Tyrosine + 2-Oxoglutarate <=> 3-(4-Hydroxyphenyl)pyruvate + L-Glutamate (R00734, EC 2.6.1.1). Catalysed by aspartate aminotransferase: aatA.
* Dephospho-CoA <=> CoA. ATP + Dephospho-CoA <=> ADP + CoA (R00130, EC 2.7.1.24). Catalysed by dephospho-CoA kinase: coaE (RBE_0363).
* Acetoacetate <=> (R)-3-Hydroxybutanoate. (R)-3-Hydroxybutanoate + NAD+ <=> Acetoacetate + NADH + H+ (R01361, EC 1.1.1.30). Catalysed by 3-hydroxybutyrate dehydrogenase: RBE_1385.
* S-Adenosyl-L-methionine <=> S-Adenosyl-L-homocysteine. S-Adenosyl-L-methionine + DNA cytosine <=> S-Adenosyl-L-homocysteine + 5-Methylcytosine in DNA (R04858, EC 2.1.1.37). Catalysed by DNA (cytosine-5)-methyltransferase 1: RBE_0883, RBE_0884, RBE_1392.
* 1D-myo-Inositol 3-phosphate <=> myo-Inositol. 1D-myo-Inositol 3-phosphate + H2O <=> myo-Inositol + Orthophosphate (R01187, EC 3.1.3.25). Catalysed by myo-inositol-1(or 4)-monophosphatase: suhB (RBE_0971).
* Dihydrolipoylprotein <=> Lipoylprotein. Dihydrolipoylprotein + NAD+ <=> Lipoylprotein + NADH + H+ (R03815, EC 1.8.1.4). Catalysed by dihydrolipoyl dehydrogenase: lpdA1, lpdA2.
* UDP-alpha-D-galactose <=> UDP-glucose. UDP-glucose <=> UDP-alpha-D-galactose (R00291, EC 5.1.3.2). Catalysed by UDP-glucose 4-epimerase: capD (RBE_0709).
* 1-Acyl-sn-glycerol 3-phosphate <=> Phosphatidate. Phosphatidate + CoA <=> 1-Acyl-sn-glycerol 3-phosphate + Acyl-CoA (R02241, EC 2.3.1.51). Catalysed by 1-acyl-sn-glycerol-3-phosphate acyltransferase: plsC (RBE_0789).
* dTDP-4-dehydro-beta-L-rhamnose <=> dTDP-L-rhamnose. dTDP-L-rhamnose + NADP+ <=> dTDP-4-dehydro-beta-L-rhamnose + NADPH + H+ (R02777, EC 1.1.1.133). Catalysed by dTDP-4-dehydrorhamnose reductase: RBE_0710.
* UDP-2-acetamido-2,6-dideoxy-beta-L-talose <=> UDP-N-acetyl-beta-L-fucosamine (R10676, EC 5.1.3.28). Catalysed by UDP-N-acetyl-L-fucosamine synthase: rffE (RBE_0708).
* Phenylpyruvate <=> L-Phenylalanine. L-Phenylalanine + 2-Oxoglutarate <=> Phenylpyruvate + L-Glutamate (R00694, EC 2.6.1.1). Catalysed by aspartate aminotransferase: aatA.
* Succinate semialdehyde <=> Succinate. Succinate semialdehyde + NAD+ + H2O <=> Succinate + NADH + H+ (R00713, EC 1.2.1.16). Catalysed by succinate-semialdehyde dehydrogenase / glutarate-semialdehyde dehydrogenase: gabD.
* Succinate semialdehyde <=> Succinate. Succinate semialdehyde + NADP+ + H2O <=> Succinate + NADPH + H+ (R00714, EC 1.2.1.16, 1.2.1.79). Catalysed by succinate-semialdehyde dehydrogenase / glutarate-semialdehyde dehydrogenase: gabD.
* UDP-N-acetyl-alpha-D-glucosamine <=> UDP-N-acetyl-D-mannosamine (R00420, EC 5.1.3.14). Catalysed by UDP-N-acetylglucosamine 2-epimerase (non-hydrolysing): rffE.
* Ubiquinone + NADH + H+ => Ubiquinol + NAD+. Ubiquinone + NADH + H+ + 4 H+ <=> Ubiquinol + NAD+ + 4 H+ (R11945, EC 7.1.1.2). Catalysed by NADH-quinone oxidoreductase subunit A: nuoA (RBE_0398); NADH-quinone oxidoreductase subunit B: nuoB (RBE_0397); NADH-quinone oxidoreductase subunit C: nuoC (RBE_0396); NADH-quinone oxidoreductase subunit D: nuoD (RBE_0394); NADH-quinone oxidoreductase subunit E: nuoE (RBE_0392); NADH-quinone oxidoreductase subunit F: nuoF (RBE_1183); NADH-quinone oxidoreductase subunit G: nuoG (RBE_0101); NADH-quinone oxidoreductase subunit H: nuoH (RBE_0102); NADH-quinone oxidoreductase subunit I: nuoI (RBE_0103); NADH-quinone oxidoreductase subunit J: nuoJ (RBE_0085); NADH-quinone oxidoreductase subunit K: nuoK (RBE_0086); NADH-quinone oxidoreductase subunit L: nuoL1 (RBE_0087); NADH-quinone oxidoreductase subunit M: nuoM (RBE_0088); NADH-quinone oxidoreductase subunit N: nuoN1 (RBE_0781).
* D-Ribose 5-phosphate <=> 5-Phospho-alpha-D-ribose 1-diphosphate. ATP + D-Ribose 5-phosphate <=> AMP + 5-Phospho-alpha-D-ribose 1-diphosphate (R01049, EC 2.7.6.1). Catalysed by ribose-phosphate pyrophosphokinase: prs (RBE_1338).
* 2-Oxoadipate <=> Glutaryl-CoA. 2-Oxoadipate + CoA + NAD+ <=> Glutaryl-CoA + CO2 + NADH + H+ (R01933, EC 1.2.1.-). Catalysed by dihydrolipoyl dehydrogenase: lpdA1, lpdA2; 2-oxoglutarate dehydrogenase E2 component (dihydrolipoamide succinyltransferase): sucB.
* Malonyl-[acyl-carrier protein] + Hexadecanoyl-[acp] <=> 3-Oxostearoyl-[acp]. Hexadecanoyl-[acp] + Malonyl-[acyl-carrier protein] <=> 3-Oxostearoyl-[acp] + Acyl-carrier protein + CO2 (R07762, EC 2.3.1.179). Catalysed by 3-oxoacyl-[acyl-carrier-protein] synthase II: fabF.
* 3-Oxostearoyl-[acp] <=> (3R)-3-Hydroxyoctadecanoyl-[acyl-carrier protein]. 3-Oxostearoyl-[acp] + NADPH + H+ <=> (3R)-3-Hydroxyoctadecanoyl-[acyl-carrier protein] + NADP+ (R07763, EC 1.1.1.100). Catalysed by 3-oxoacyl-[acyl-carrier protein] reductase: fabG.
* (3R)-3-Hydroxyoctadecanoyl-[acyl-carrier protein] <=> (2E)-Octadecenoyl-[acp]. (3R)-3-Hydroxyoctadecanoyl-[acyl-carrier protein] <=> (2E)-Octadecenoyl-[acp] + H2O (R07764, EC 2.3.1.-, 4.2.1.-). Catalysed by 3-hydroxyacyl-[acyl-carrier-protein] dehydratase: fabZ.
* (2E)-Octadecenoyl-[acp] <=> Octadecanoyl-[acyl-carrier protein]. (2E)-Octadecenoyl-[acp] + NADH + H+ <=> Octadecanoyl-[acyl-carrier protein] + NAD+ (R07765, EC 1.3.1.9). Catalysed by enoyl-[acyl-carrier protein] reductase I: fabI.
